One subsystem of AGORA2 Streptococcus pneumoniae BS455, a genome-scale metabolic model of Streptococcus pneumoniae BS455, version 2.01: 4 reactions and 5 genes.

1. 4-Hydroxy-L-threonine synthase, EC 4.2.3.1
   H2O + O-Phospho-4-hydroxy-L-threonine => 4-Hydroxy-L-threonine + phosphate  (cytosol)
   Genes: CGSSPBS455_RS21350

2. Erythrose 4-phosphate dehydrogenase, EC 1.2.1.72
   D-Erythrose 4-phosphate + H2O + NAD+ <=> 4-Phospho-D-erythronate + 2 H+ + NADH  (cytosol)
   Genes: 595501.4.2128.peg

3. Pyridoxine biosynthesis glutamine amidotransferase, EC 2.4.2.-
   Glyceraldehyde 3-phosphate + L-glutamine + D-ribulose 5-phosphate(2-) => L-glutamate + 3 H2O + H+ + phosphate + Pyridoxal 5-phosphate  (cytosol)
   Genes: CGSSPBS455_RS17985 or CGSSPBS455_RS17990

4. Pyridoxal Kinase, EC 2.7.1.35
   ATP + Pyridoxal => ADP + H+ + Pyridoxal 5-phosphate  (cytosol)
   Genes: 595501.4.142_12.peg

Subsystem: Vitamin B6 metabolism